One subsystem of AGORA2 Helicobacter pylori BCS100H1, a genome-scale metabolic model of Helicobacter pylori BCS100H1, version 2.01: 15 reactions and 17 genes.
Reactions are grouped by the subsystem they have in other AGORA2 strains.

1. aconitase (half-reaction A, Citrate hydro-lyase), EC 4.2.1.3
   Citrate ⇌ cis-Aconitate + H2O  (cytoplasm)
   Genes: HPBCS100H1_RS00330
   MetaNetX MNXR443

2. aconitase (half-reaction B, Isocitrate hydro-lyase), EC 4.2.1.3
   cis-Aconitate + H2O ⇌ Isocitrate  (cytoplasm)
   Genes: HPBCS100H1_RS00330
   MetaNetX MNXR30609

3. Isocitrate Dehydrogenase (NADP), EC 1.1.1.42
   Isocitrate + NADP+ → 2-Oxoglutarate + CO2 + NADPH  (cytoplasm)
   Genes: 981210.3.807_7.peg

4. 2-oxoglutarate synthase (rev), EC 1.2.7.3
   CO2 + Reduced ferredoxin + Succinyl-CoA ⇌ 2-Oxoglutarate + CoA + Oxidized ferredoxin + H+  (cytoplasm)
   Genes: 981210.3.965_17.peg or 981210.3.966_15.peg or 981210.3.967_14.peg or 981210.3.968_16.peg
   MetaNetX MNXR84838

5. Oxaloacetate synthase, reversible, EC 2.3.3.1, 2.3.3.3, 4.1.3.7
   Citrate + CoA + H+ ⇌ Acetyl-CoA + H2O + Oxaloacetate  (cytoplasm)
   Genes: 981210.3.806.peg
   MetaNetX MNXR1298

6. (S)-Malate:FAD oxidoreductase, EC 1.1.5.4
   FAD + L-malate ⇌ FADH2 + Oxaloacetate  (cytoplasm)
   Genes: HPBCS100H1_RS06420 or WP_000061410.1
   MetaNetX MNXR82305

7. ITP oxaloacetate carboxy lyase adding ITP phosphoenolpyruvate forming, irreversible
   ITP(3-) + Oxaloacetate → CO2 + IDP(3-) + Phosphoenolpyruvate  (cytoplasm)
   Genes: HPBCS100H1_RS03690

8. succinate dehyrdogenase, EC 1.3.99.1
   FADH2 + Ubiquinone-8 ⇌ FAD + Ubiquinol-8  (cytoplasm)
   Genes: HPBCS100H1_RS01355 and HPBCS100H1_RS01360
   MetaNetX MNXR84240

9. fumarate reductase, EC 1.3.99.1
   Fumarate + Menaquinol 8 → Menaquinone 8 + Succinate  (cytoplasm)
   Genes: 981210.3.288_22.peg or 981210.3.289_25.peg
   MetaNetX MNXR26704

10. Malate dehydrogenase (menaquinone 8 as acceptor), EC 1.1.5.4
   L-malate + Menaquinone 8 → Menaquinol 8 + Oxaloacetate  (cytoplasm)
   Genes: 981210.3.1332_40.peg
   MetaNetX MNXR26688

11. succinate dehydrogenase, EC 1.3.5.2
   FAD + Succinate ⇌ FADH2 + Fumarate  (cytoplasm)
   Genes: (HPBCS100H1_RS01355 and HPBCS100H1_RS01360 and unknown gene) or WP_000706006.1
   MetaNetX MNXR82874

12. fumarate reductase, EC 1.3.99.1
   2-Demethylmenaquinol 8 + Fumarate → 2-Demethylmenaquinone 8 + Succinate  (cytoplasm)
   Genes: 981210.3.288_22.peg or 981210.3.289_25.peg
   MetaNetX MNXR69006

13. fumarate reductase, EC 1.3.99.1
   Fumarate + Ubiquinol-8 → Ubiquinone-8 + Succinate  (cytoplasm)

14. Fumarase, EC 4.2.1.2
   Fumarate + H2O ⇌ L-malate  (cytoplasm)
   Genes: 981210.3.846_36.peg
   Rhea 12463; KEGG R01082; MetaNetX MNXR99705

15. Malate dehydrogenase (ubiquinone 8 as acceptor), EC 1.1.5.4
   L-malate + Ubiquinone-8 → Oxaloacetate + Ubiquinol-8  (cytoplasm)
   Genes: 981210.3.1332_40.peg
   MetaNetX MNXR69427

Genes: HPBCS100H1_RS00330, 981210.3.288_22.peg, 981210.3.289_25.peg, 981210.3.846_36.peg, 981210.3.807_7.peg, HPBCS100H1_RS06420, WP_000061410.1, 981210.3.1332_40.peg, HPBCS100H1_RS03690, 981210.3.806.peg, 981210.3.965_17.peg, 981210.3.966_15.peg, 981210.3.967_14.peg, 981210.3.968_16.peg, HPBCS100H1_RS01355, HPBCS100H1_RS01360, WP_000706006.1

Subsystem: Citric acid cycle